Pathway: Sulfur metabolism - Streptococcus pneumoniae TCH8431/19A (serotype 19A)
KEGG pathway snc00920
Organism: Streptococcus pneumoniae TCH8431/19A (serotype 19A) (Prokaryotes > Bacteria > Bacilli > Streptococcus)
Projected from a reference pathway through KEGG orthologs, so not all of it need apply to this organism.
Only part of this genome's gene assignments is listed here.
Class: Metabolism > Energy metabolism

[Cysteine biosynthesis, serine => cysteine (module M00021, complete in this genome)]
(1) L-Serine => O-Acetyl-L-serine. L-Serine + Acetyl-CoA <=> O-Acetyl-L-serine + CoA (R00586, EC 2.3.1.30). Catalysed by serine O-acetyltransferase: cysE (HMPREF0837_10882).
(2) O-Acetyl-L-serine + Hydrogen sulfide => L-Cysteine. O-Acetyl-L-serine + Hydrogen sulfide <=> L-Cysteine + Acetate (R00897, EC 2.5.1.47). Catalysed by cysteine synthase: cysK (HMPREF0837_10224).

[Further reactions]
3'-Phosphoadenylyl sulfate => Adenylyl sulfate. 3'-Phosphoadenylyl sulfate + H2O <=> Adenylyl sulfate + Orthophosphate (R00508, EC 3.1.3.7). Catalysed by bifunctional oligoribonuclease and PAP phosphatase NrnA: HMPREF0837_11202.
O-Succinyl-L-homoserine + Hydrogen sulfide => Succinate + L-Homocysteine. O-Succinyl-L-homoserine + Hydrogen sulfide <=> L-Homocysteine + Succinate (R01288, EC 2.5.1.48). Catalysed by cystathionine gamma-synthase: HMPREF0837_11759.
L-Homoserine => O-Succinyl-L-homoserine. Succinyl-CoA + L-Homoserine <=> CoA + O-Succinyl-L-homoserine (R01777, EC 2.3.1.46). Catalysed by homoserine O-succinyltransferase/O-acetyltransferase: metA (HMPREF0837_11812).

[Modules complete in this genome]
Cysteine biosynthesis, serine => cysteine (M00021)
